Lysine biosynthesis in Bifidobacterium felsineum
Subsystem of 2045440.0 (lanl/friendlyNets), a genome-scale metabolic model of Bifidobacterium felsineum. It holds 12 reactions and 9 genes.
The model file names no subsystems; reactions are grouped by the subsystem or pathway that their identifiers have in BiGG, VMH, KEGG or MetaCyc, so a group may be only a fragment of its pathway.

1. N-Succinyl-L-2,6-diaminoheptanedioate:2-oxoglutarate amino-transferase, EC 2.6.1.17
   N-Succinyl-L-2,6-diaminopimelate + 2-Oxoglutarate ⇌ N-Succinyl-L-2-amino-6-oxopimelate + L-Glutamate  (cytosol)
   Genes: WP_100493442.1

2. N-Succinyl-LL-2,6-diaminoheptanedioate amidohydrolase, EC 3.5.1.18
   H2O + N-Succinyl-L-2,6-diaminopimelate ⇌ Succinate + LL-2,6-Diaminopimelate  (cytosol)
   Genes: WP_100494693.1 or WP_100493677.1

3. LL-2,6-Diaminoheptanedioate 2-epimerase, EC 5.1.1.7
   LL-2,6-Diaminopimelate ⇌ meso-2,6-Diaminopimelate  (cytosol)
   Genes: WP_100494334.1

4. meso-2,6-diaminoheptanedioate carboxy-lyase (L-lysine-forming), EC 4.1.1.20
   H+ + meso-2,6-Diaminopimelate → CO2 + L-Lysine  (cytosol)
   Genes: WP_100494712.1

5. UDP-N-acetylmuramoyl-L-alanyl-D-glutamate:(L)-meso-2,6-diaminoheptanedioate gamma-ligase (ADP-forming), EC 6.3.2.13
   ATP + meso-2,6-Diaminopimelate + UDP-N-acetylmuramoyl-L-alanyl-D-glutamate → ADP + Phosphate + H+ + UDP-N-acetylmuramoyl-L-alanyl-D-gamma-glutamyl-meso-2-6-diaminopimelate  (cytosol)

6. UDP-N-acetylmuramoyl-L-alanyl-D-glutamyl-meso-2,6-diaminoheptanedioate:D-alanyl-D-alanine ligase(ADP-forming), EC 6.3.2.10, 6.3.2.15
   UDP-N-acetylmuramoyl-L-alanyl-D-gamma-glutamyl-meso-2-6-diaminopimelate + ATP + Ala-Ala → ADP + Phosphate + H+ + UDP-N-acetylmuramoyl-L-alanyl-D-glutamyl-6-carboxy-L-lysyl-D-alanyl- D-alanine  (cytosol)
   Genes: WP_100493807.1

7. L-aspartate-4-semialdehyde hydro-lyase [adding pyruvate and cyclizing; (2S,4S)-4-hydroxy-2,3,4,5-tetrahydrodipicolinate-forming], EC 4.3.3.7
   Pyruvate + L-Aspartate4-semialdehyde ⇌ (2S,4S)-4-Hydroxy-2,3,4,5-tetrahydrodipicolinate + H2O + H+  (cytosol)
   Genes: WP_100494495.1

8. 2,3,4,5-tetrahydrodipicolinate:NADP+ 4-oxidoreductase
   H2O + NADP + tetrahydrodipicolinate ⇌ NADPH + H+ + (2S,4S)-4-Hydroxy-2,3,4,5-tetrahydrodipicolinate  (cytosol)
   Genes: WP_100494496.1

9. 2,3,4,5-tetrahydrodipicolinate:NAD+ 4-oxidoreductase, EC 1.17.1.8
   H2O + NAD + tetrahydrodipicolinate ⇌ NADH + H+ + (2S,4S)-4-Hydroxy-2,3,4,5-tetrahydrodipicolinate  (cytosol)
   Genes: WP_100494496.1

10. rxn03012, EC 3.5.99.-
   L-2-Amino-6-oxopimelate → H2O + H+ + tetrahydrodipicolinate  (cytosol)

11. Succinyl-CoA:2,3,4,5-tetrahydropyridine-2,6-dicarboxylate N-succinyltransferase, EC 2.3.1.117
   tetrahydrodipicolinate + H2O + Succinyl-CoA → CoA + N-Succinyl-L-2-amino-6-oxopimelate  (cytosol)
   Genes: WP_100493567.1

12. 2,3,4,5-Tetrahydrodipicolinate:NADP+ oxidoreductase, EC 1.3.1.26
   NADP + tetrahydrodipicolinate ⇌ NADPH + H+ + Dihydrodipicolinate  (cytosol)
   Genes: WP_100494496.1